Organism: Saccharomyces cerevisiae S288C
Source: YMDB

Proteins:
Probable 1-acyl-sn-glycerol-3-phosphate acyltransferase (SLC1, YDL052C, P33333); Glycerol-3-phosphate O-acyltransferase 1 (GPT1, YBL011W, P32784); Glycerol-3-phosphate O-acyltransferase 2 (GPT2, YKR067W, P36148); Lysophospholipid acyltransferase (ALE1, YOR175C, Q08548); CDP-diacylglycerol--glycerol-3-phosphate 3-phosphatidyltransferase (PGS1, YCL004W, P25578); Phosphatidate cytidylyltransferase (CDS1, YBR029C, P38221); Cardiolipin synthase (CRD1, YDL142C, Q07560); Lipase 5 (TGL5, YOR081C, Q12043); Lipase 4 (TGL4, YKR089C, P36165); Phosphatidylglycerophosphatase GEP4, mitochondrial (GEP4, YHR100C, P38812); Taz1p (N1NWI7); Cld1p (N1P9W4); Mitochondrial distribution and morphology protein 35 (MDM35, YKL053C-A, O60200); Mitochondrial distribution and morphology protein 10 (MDM10, YAL010C, P18409); Maintenance of mitochondrial morphology protein 1 (MMM1, YLL006W, P41800); Mitochondrial distribution and morphology protein 34 (MDM34, YGL219C, P53083); Phosphatidate cytidylyltransferase, mitochondrial (TAM41, YGR046W, P53230); Protein UPS1, mitochondrial (UPS1, YLR193C, Q05776); Lysophosphatidic acid:oleoyl-CoA acyltransferase 1 (LOA1, YPR139C, Q06508); Mitochondrial distribution and morphology protein 12 (MDM12, YOL009C, Q92328)

Metabolites:
Coenzyme A; Glycerol 3-phosphate; Pyrophosphate; LPA(16:0/0:0); Cytidine triphosphate; Palmityl-CoA; Dihydroxyacetone phosphate; Cytidine monophosphate; NADPH; NADP; hexadec-2-enoyl-CoA; palmitoyl-CoA; hydron; water; phosphate; PA(16:0/16:1(9Z)); CL(10:0/14:0/14:0/24:1(9Z)); 1-MLCL(0:0/10:0/14:0/14:0); 2-MLCL(10:0/14:0/14:0/0:0); CDP-DG(10:0/14:0); CDP-DG(14:0/24:1(9Z)); PA(10:0/14:0); PGP(16:0/16:0); PG(16:0/16:0); Glycerone phosphate

Reactions of these enzymes among the pathway's metabolites:
1. PA(10:0/14:0) + Hydrogen Ion + Cytidine triphosphate => Pyrophosphate + CDP-DG(10:0/14:0); enzyme: Phosphatidate cytidylyltransferase (CDS1), Phosphatidate cytidylyltransferase, mitochondrial (TAM41)
2. CDP-DG(10:0/14:0) + Glycerol 3-phosphate => PGP(16:0/16:0) + Hydrogen Ion + Cytidine monophosphate; enzyme: CDP-diacylglycerol--glycerol-3-phosphate 3-phosphatidyltransferase (PGS1)
3. PGP(16:0/16:0) + water => phosphate + PG(16:0/16:0); enzyme: Phosphatidylglycerophosphatase GEP4, mitochondrial (GEP4)
4. PG(16:0/16:0) + CDP-DG(14:0/24:1(9Z)) => Cytidine monophosphate + Hydrogen Ion + CL(10:0/14:0/14:0/24:1(9Z)); enzyme: Cardiolipin synthase (CRD1)
5. CL(10:0/14:0/14:0/24:1(9Z)) => 1-MLCL(0:0/10:0/14:0/14:0); enzyme: Cld1p (N1P9W4)
6. 2-MLCL(10:0/14:0/14:0/0:0) => CL(10:0/14:0/14:0/24:1(9Z)); enzyme: Taz1p (N1NWI7)

Pathway: Cardiolipin Biosynthesis CL(10:0/14:0/14:0/24:1(9Z)) (PW004021)